Cardiolipin Biosynthesis CL(a-13:0/a-17:0/i-15:0/a-17:0)[rac] (SMP0366347)

Organism: Homo sapiens
Category: Metabolite Pathway / Metabolic

Reactions among these elements
1. Dihydroxyacetone phosphate + NADH => Glycerol 3-phosphate + NAD; catalysed by Glycerol-3-phosphate dehydrogenase [NAD(+)], cytoplasmic (GPD1)
2. Anteisotridecanoyl-CoA + Glycerol 3-phosphate => Coenzyme A + LysoPA(a-13:0/0:0); catalysed by Glycerol-3-phosphate acyltransferase (GPAM)
3. LysoPA(a-13:0/0:0) + Anteisoheptadecanoyl-CoA => PA(a-13:0/a-17:0) + Coenzyme A; catalysed by 1-Acyl-sn-glycerol-3-phosphate acyltransferase epsilon (AGPAT5)
4. Cytidine triphosphate + PA(a-13:0/a-17:0) => Pyrophosphate + CDP-DG(a-13:0/a-17:0); catalysed by Phosphatidate cytidylyltransferase 2 (CDS2)
5. CDP-DG(a-13:0/a-17:0) + Glycerol 3-phosphate => PGP(a-13:0/a-17:0) + Cytidine monophosphate; catalysed by CDP-diacylglycerol--glycerol-3-phosphate 3-phosphatidyltransferase, mitochondrial (PGS1)

Proteins
Glycerol-3-phosphate dehydrogenase [NAD(+)], cytoplasmic (GPD1, P21695); 1-Acyl-sn-glycerol-3-phosphate acyltransferase epsilon (AGPAT5, Q9NUQ2); Phosphatidate cytidylyltransferase 2 (CDS2, O95674); CDP-diacylglycerol--glycerol-3-phosphate 3-phosphatidyltransferase, mitochondrial (PGS1, Q32NB8); Phosphatidylglycerophosphatase and protein-tyrosine phosphatase 1 (PTPMT1, Q8WUK0); Cardiolipin synthase (CRLS1, Q9UJA2); Glycerol-3-phosphate acyltransferase

Genes in the diagram
GPAM

Metabolites
Anteisoheptadecanoyl-CoA; Anteisotridecanoyl-CoA; CDP-DG(a-13:0/a-17:0); CDP-DG(i-15:0/a-17:0); Coenzyme A; Cytidine monophosphate; Cytidine triphosphate; Dihydroxyacetone phosphate; Glycerol 3-phosphate; Hydrogen Ion; LysoPA(a-13:0/0:0); NAD; NADH; PA(a-13:0/a-17:0); PG(16:0/16:0); PGP(a-13:0/a-17:0); Phosphate; Pyrophosphate; Water

Summary
Cardiolipin (CL) is an important component of the inner mitochondrial membrane where it constitutes about 20% of the total lipid composition. It is essential for the optimal function of numerous enzymes that are involved in mitochondrial energy metabolism (Wikipedia). Cardiolipin biosynthesis occurs mainly in the mitochondria, but there also exists an alternative synthesis route for CDP-diacylglycerol that takes place in the endoplasmic reticulum. This second route may supplement this pathway. All membrane-localized enzymes are coloured dark green in the image. First, dihydroxyacetone phosphate (or glycerone phosphate) from glycolysis is used by the cytosolic enzyme glycerol-3-phosphate dehydrogenase [NAD(+)] to synthesize sn-glycerol 3-phosphate. Second, the mitochondrial outer membrane enzyme glycerol-3-phosphate acyltransferase esterifies an acyl-group to the sn-1 position of sn-glycerol 3-phosphate to form 1-acyl-sn-glycerol 3-phosphate (lysophosphatidic acid or LPA). Third, the enzyme 1-acyl-sn-glycerol-3-phosphate acyltransferase converts LPA into phosphatidic acid (PA or 1,2-diacyl-sn-glycerol 3-phosphate) by esterifying an acyl-group to the sn-2 position of the glycerol backbone. PA is then transferred to the inner mitochondrial membrane to continue cardiolipin synthesis. Fourth, magnesium-dependent phosphatidate cytidylyltransferase catalyzes the conversion of PA into CDP-diacylglycerol. Fifth, CDP-diacylglycerol--glycerol-3-phosphate 3-phosphatidyltransferase synthesizes phosphatidylglycerophosphate (PGP). Sixth, phosphatidylglycerophosphatase and protein-tyrosine phosphatase dephosphorylates PGP to form phosphatidylglycerol (PG). Last, cardiolipin synthase catalyzes the synthesis of cardiolipin by transferring a phosphatidyl group from a second CDP-diacylglycerol to PG. It requires a divalent metal cation cofactor.

References
PMID 16678169, PMID 21173190, PMID 22409430, PMID 18238778, PMID 24549054, PMID 7772607, PMID 14702039, PMID 17974005